Aggregatibacter aphrophilus NJ8700 (cgj-tang/MAMBO_MCMC_run): Methionine and cysteine metabolism
Organism: Aggregatibacter aphrophilus NJ8700
10 reactions and 11 genes.
The model file names no subsystems; reactions are grouped by the subsystem or pathway that their identifiers have in BiGG, VMH, KEGG or MetaCyc, so a group may be only a fragment of its pathway.

1. Methyltransferase, EC 2.1.1.-
   5 Methyltetrahydropteroyltri L glutamate + S-Adenosyl-L-homocysteine + H+ <=> S-Adenosyl-L-methionine + Tetrahydropteroyltri L glutamate  (cytosol)
   Genes: g.2675.peg.1083 [g25]

2. S-adenosylhomocysteine nucleosidase reversible, EC 3.2.2.9
   S-Adenosyl-L-homocysteine + H2O <=> Adenine + S-Ribosyl-L-homocysteine  (cytosol)
   Genes: g.2675.peg.484 [g69] and g.2675.peg.484 [g69]

3. 3-Mercaptolactate:NAD+ oxidoreductase, EC 1.1.1.27
   3-Mercaptolactate + NAD+ <=> H+ + 3-mercaptopyruvate + NADH  (cytosol)
   Genes: g.2675.peg.538 [g6]

4. L-methionine-S-oxide reductase, reversible, EC 1.8.4.13, 1.8.4.14
   L-Methionine Sulfoxide + Reduced thioredoxin <=> H2O + L-methionine + Oxidized thioredoxin  (cytosol)
   Genes: g.2675.peg.1747 [g414]

5. 5-MethyltetrahydrofolateL-homocysteine S-methyltransferase, EC 2.1.1.13
   5-Methyltetrahydrofolate + L-homocysteine <=> H+ + L-methionine + 5,6,7,8-Tetrahydrofolate  (cytosol)
   Genes: 634176.4.peg.629 [g415]

6. cysteine synthase (Thiosulfate), EC 2.5.1.47
   O-Acetyl-L-serine + Reduced thioredoxin + thiosulfate(2-) <=> acetate + L-cysteine + H+ + Sulfite + Oxidized thioredoxin  (cytosol)
   Genes: 634176.4.peg.2184 [g166]

7. O-succinylhomoserine lyase reversible, EC 4.2.99.9
   L-cysteine + O-Succinyl-L-homoserine <=> L-cystathionine + H+ + Succinate  (cytosol)
   Genes: 634176.4.peg.1310 [g410]

8. 5 methyltetrahydropteroyltriglutamate homocysteine S methyltransferase, EC 2.1.1.14
   5 Methyltetrahydropteroyltri L glutamate + L-homocysteine => L-methionine + Tetrahydropteroyltri L glutamate  (cytosol)
   Genes: 634176.4.peg.324 [g424]

9. Serine acetyltransferase (EC 2.3.1.30)
   Acetyl-CoA + L-serine => O-Acetyl-L-serine + CoA  (cytosol)
   Genes: 634176.4.peg.1855 [g537]

10. L-serine ammonia-lyase Glycine, serine and threonine metabolism EC:4.3.1.17
   L-serine => Ammonium + pyruvate  (cytosol)
   Genes: g.2675.peg.1522 [g713] or (g.2675.peg.1063 [g714] and g.2675.peg.1063 [g714])

Genes: g.2675.peg.1083, g.2675.peg.484, 634176.4.peg.2184, g.2675.peg.538, g.2675.peg.1747, 634176.4.peg.629, 634176.4.peg.324, 634176.4.peg.1855, 634176.4.peg.1310, g.2675.peg.1522, g.2675.peg.1063